One subsystem of Generated by homology with MetaCyc database (JunGeng/Microbiota-D3), a genome-scale metabolic model of Bacteroides uniformis ATCC 8492: 6 reactions and 8 genes.

- (S)-malate <=> fumarate + H2O in the system. fumarase;fumarate hydratase;fumarase C;fumarase A;fumarase B (EC 4.2.1.2), encoded by QWU49_RS07525 [WP_005824254.1].
- propanoyl-CoA + succinate <=> propanoate + succinyl-CoA in the system. propionyl-CoA:succinate CoA transferase, encoded by QWU49_RS04615 [WP_005825276.1].
- (R)-methylmalonyl-CoA <=> succinyl-CoA in the system. methylmalonyl-CoA mutase (EC 5.4.99.2), encoded by mutA [WP_005827197.1] or scpA [WP_005833154.1].
- CoA + NAD+ + pyruvate => acetyl-CoA + CO2 + NADH in the system. pyruvate dehydrogenase, encoded by lpdA [WP_005825257.1].
- ATP + hydrogencarbonate + propanoyl-CoA <=> ADP + (S)-methylmalonyl-CoA + H+ + phosphate in the system. propionyl-CoA carboxylase;propionyl CoA carboxylase (EC 6.4.1.3), encoded by QWU49_RS11050 [WP_005826784.1] or QWU49_RS13675 [WP_005829355.1].
- (R)-methylmalonyl-CoA <=> (S)-methylmalonyl-CoA in the system. methylmalonyl-CoA epimerase;DL-methylmalonyl-CoA racemase;methylmalonyl CoA epimerase (EC 5.1.99.1), encoded by mce [WP_009036790.1].

Subsystem: anaerobic energy metabolism (invertebrates, mitochondrial)